SRR9220337.asm1 (Gibbons-Lab/2021_microbiome_course_data): Vitamin B12 and protoheme metabolism
Organism: an organism or community that the file does not name
3 reactions and 2 genes.
The model file names no subsystems; reactions are grouped by the subsystem or pathway that their identifiers have in BiGG, VMH, KEGG or MetaCyc, so a group may be only a fragment of its pathway.

1. GDOCBIK
   Adenosyl cobinamide + GTP <=> Adenosyl cobinamide phosphate + GDP + H+  (cytosol)
   Genes: k141_653_3

2. SAMU3
   S-Adenosyl-L-methionine + 7 H+ + Uroporphyrinogen III => S-Adenosyl-L-homocysteine + Precorrin-1  (cytosol)
   Genes: k141_103_31

3. ALMPC
   S-Adenosyl-L-methionine + Precorrin-1 => S-Adenosyl-L-homocysteine + Dihydrosirohydrochlorin + 8 H+  (cytosol)
   Genes: k141_103_31